testpFBAData (opencobra/cobratoolbox): Citric Acid Cycle
Organism: Escherichia coli str. K-12 substr. MG1655
14 reactions and 13 genes.

1. Aconitase (half-reaction A, Citrate hydro-lyase), EC 4.2.1.3
   Citrate [cytosol] → acon-C [cytosol] + H2O [cytosol] + fluxMeasure
   Genes: acnB [b0118] or acnA [b1276]

2. Aconitase (half-reaction A, Citrate hydro-lyase), EC 4.2.1.3
   acon-C [cytosol] + H2O [cytosol] → Citrate [cytosol] + fluxMeasure
   Genes: acnB [b0118] or acnA [b1276]

3. Aconitase (half-reaction B, Isocitrate hydro-lyase), EC 4.2.1.3
   acon-C [cytosol] + H2O [cytosol] → Isocitrate [cytosol] + fluxMeasure
   Genes: acnB [b0118] or acnA [b1276]

4. Aconitase (half-reaction B, Isocitrate hydro-lyase), EC 4.2.1.3
   Isocitrate [cytosol] → acon-C [cytosol] + H2O [cytosol] + fluxMeasure
   Genes: acnB [b0118] or acnA [b1276]

5. Isocitrate dehydrogenase (NADP), EC 1.1.1.42
   Isocitrate [cytosol] + NADP+ [cytosol] → 2-Oxoglutarate [cytosol] + CO2 [cytosol] + NADPH [cytosol] + fluxMeasure
   Genes: icd [b1136]

6. 2-Oxogluterate dehydrogenase, EC 1.2.1.52, 1.2.4.2, 1.8.1.4
   2-Oxoglutarate [cytosol] + CoA [cytosol] + NAD+ [cytosol] → CO2 [cytosol] + NADH [cytosol] + Succinyl-CoA [cytosol] + fluxMeasure
   Genes: lpd [b0116] and sucA [b0726] and sucB [b0727]

7. Succinyl-CoA synthetase (ADP-forming), EC 6.2.1.5
   ADP C10H12N5O10P2 [cytosol] + Phosphate [cytosol] + Succinyl-CoA [cytosol] → ATP C10H12N5O13P3 [cytosol] + CoA [cytosol] + Succinate [cytosol] + fluxMeasure
   Genes: sucC [b0728] and sucD [b0729]

8. Succinyl-CoA synthetase (ADP-forming), EC 6.2.1.5
   ATP C10H12N5O13P3 [cytosol] + CoA [cytosol] + Succinate [cytosol] → ADP C10H12N5O10P2 [cytosol] + Phosphate [cytosol] + Succinyl-CoA [cytosol] + fluxMeasure
   Genes: sucC [b0728] and sucD [b0729]

9. Isocitrate dehydrogenase (NADP), EC 1.1.1.42
   2-Oxoglutarate [cytosol] + CO2 [cytosol] + NADPH [cytosol] → Isocitrate [cytosol] + NADP+ [cytosol] + fluxMeasure
   Genes: icd [b1136]

10. Citrate synthase, EC 2.3.3.1, 2.3.3.16, 2.3.3.3
   Acetyl-CoA [cytosol] + H2O [cytosol] + Oxaloacetate [cytosol] → Citrate [cytosol] + CoA [cytosol] + H+ [cytosol] + fluxMeasure
   Genes: gltA [b0720]

11. Fumarase, EC 4.2.1.2
   Fumarate [cytosol] + H2O [cytosol] → mal-L [cytosol] + fluxMeasure
   Genes: fumA [b1612] or fumB [b4122] or fumC [b1611]

12. Fumarase, EC 4.2.1.2
   mal-L [cytosol] → Fumarate [cytosol] + H2O [cytosol] + fluxMeasure
   Genes: fumA [b1612] or fumB [b4122] or fumC [b1611]

13. Malate dehydrogenase, EC 1.1.1.299, 1.1.1.37
   mal-L [cytosol] + NAD+ [cytosol] → H+ [cytosol] + NADH [cytosol] + Oxaloacetate [cytosol] + fluxMeasure
   Genes: mdh [b3236]

14. Malate dehydrogenase, EC 1.1.1.299, 1.1.1.37
   H+ [cytosol] + NADH [cytosol] + Oxaloacetate [cytosol] → mal-L [cytosol] + NAD+ [cytosol] + fluxMeasure
   Genes: mdh [b3236]